Citrate cycle (TCA cycle) in Bifidobacterium callitrichos
Subsystem of 762209.0 (lanl/friendlyNets), a genome-scale metabolic model of Bifidobacterium callitrichos. It holds 6 reactions and 5 genes.
The model file names no subsystems; reactions are grouped by the subsystem or pathway that their identifiers have in BiGG, VMH, KEGG or MetaCyc, so a group may be only a fragment of its pathway.

- ATP + CoA + Succinate -> Succinyl-CoA + ADP + Phosphate in the cytosol. Succinate:CoA ligase (ADP-forming) (EC 6.2.1.5), encoded by sucD and sucC.
- Isocitrate + NADP <-> NADPH + H+ + Oxalosuccinate in the cytosol. Isocitrate:NADP+ oxidoreductase (decarboxylating) (EC 1.1.1.42), encoded by EMB92_RS00910.
- Oxalosuccinate + H+ -> CO2 + 2-Oxoglutarate in the cytosol. oxalosuccinate carboxy-lyase (2-oxoglutarate-forming) (EC 1.1.1.42, 4.1.1.-), encoded by EMB92_RS00910.
- Isocitrate <-> cis-Aconitate + H2O in the cytosol. isocitrate hydro-lyase (cis-aconitate-forming) (EC 4.2.1.3), encoded by acnA.
- Citrate <-> H2O + cis-Aconitate in the cytosol. citrate hydro-lyase (cis-aconitate-forming) (EC 4.2.1.3, 4.2.1.4), encoded by acnA.
- H2O + Acetyl-CoA + Oxaloacetate -> CoA + H+ + Citrate in the cytosol. acetyl-CoA:oxaloacetate C-acetyltransferase (thioester-hydrolysing) (EC 2.3.3.1, 2.3.3.16, 2.3.3.3), encoded by EMB92_RS03690.